Fructose and mannose metabolism in Fusobacterium nucleatum subsp. nucleatum ATCC 23726
Subsystem of 525283.9 (emmamglass/PATHGENN), a genome-scale metabolic model of Fusobacterium nucleatum subsp. nucleatum ATCC 23726. It holds 9 reactions and 14 genes.
The model file names no subsystems; reactions are grouped by the subsystem or pathway that their identifiers have in BiGG, VMH, KEGG or MetaCyc, so a group may be only a fragment of its pathway.
Identifiers like pcay:FRD00_24375 are KEGG genes, often of other species, which seem to stand in for this genome's matching genes.

reaction | equation | compartment | EC | gene rule | PMID
rxn08113_c: D-Allose-6-Phosphate Aldose-Ketose-Isomerase | D-Allose 6-phosphate <-> Allulose 6-phosphate | cytosol | 5.3.1.- | pcay:FRD00_24375 or fnu:FN1874 | -
rxn31851_c: L-Fuculose-1-Phosphate Lactaldehyde-Lyase | L-Fuculose1-phosphate <-> L-Lactaldehyde + Glycerone-phosphate | cytosol | 4.1.2.17 | fnu:FN1417 | -
rxn38459_c: D-Fructose 1-phosphate D-glyceraldehyde-3-phosphate-lyase | D-fructose-1-phosphate <-> D-Glyceraldehyde + Glycerone-phosphate | cytosol | 4.1.2.13 | fnu:FN0322 | -
rxn06224_c: Protein-N(pai)-phosphohistidine:sugar N(pai)-phosphotransferase | D-Mannitol + Protein N-pros-phosphohistidine <-> Protein histidine + 1-O-phosphonato-D-mannitol | cytosol | 2.7.1.69 | dat:HRM2_08670 | -
rxn15351_c: Protein-N(pai)-phosphohistidine:sugar N(pai)-phosphotransferase | beta-D-Mannose + Protein N-pros-phosphohistidine <-> D-mannose-6-phosphate + Protein histidine | cytosol | 2.7.1.69 | lalw:BTM29_10475 or cpas:Clopa_3924 or bcl:ABC4073 | -
rxn32684_c: D-mannose-6-phosphate aldose-ketose-isomerase | D-mannose-6-phosphate <-> 6-O-phosphonato-beta-D-fructofuranose | cytosol | 5.3.1.8 | spet:CEP67_04740 | -
rxn06348_c: Protein-N(pai)-phosphohistidine:sugar N(pai)-phosphotransferase | D-Fructose + Protein N-pros-phosphohistidine <-> D-fructose-1-phosphate + Protein histidine | cytosol | 2.7.1.69 | fnu:FN1491 or proc:Ptc2401_00376 or fhw:RN87_04580 | -
rxn30019_c: Fructose-1-Phosphate Kinase | ATP + D-fructose-1-phosphate <-> ADP + H+ + D-fructose-1,6-bisphosphate | cytosol | 2.7.1.56 | fnu:FN1440 | -
rxn02676_c: L-Rhamnonate hydro-lyase | L-Rhamnonate -> 2-Dehydro-3-deoxy-L-rhamnonate + H2O | cytosol | 4.2.1.90 | ant:Arnit_0012 | -